Fatty acid biosynthesis in Lactiplantibacillus plantarum
Subsystem of Lactobacillus plantarum strain Nizo2801 (Tjmoutinho/Lactobacillus), a genome-scale metabolic model of Lactiplantibacillus plantarum. It holds 18 reactions and 5 genes.
The model file names no subsystems; reactions are grouped by the subsystem or pathway that their identifiers have in BiGG, VMH, KEGG or MetaCyc, so a group may be only a fragment of its pathway.

reaction | equation | compartment | EC | gene rule | PMID
Dodecanoyl-[acyl-carrier protein]:malonyl-CoA C-acyltransferase(decarboxylating, oxoacyl- and enoyl-reducing) | NADH + 2 H+ + (2E)-Dodecenoyl-[acp] => NAD + Dodecanoyl-ACP | cytosol | 1.3.1.9, 2.3.1.86 | 1590_._215_._peg_._225 | -
dodecanoyl-[acyl-carrier-protein]:malonyl-[acyl-carrier-protein] C-acyltransferase (decarboxylating) | Dodecanoyl-ACP + Malonyl-acyl-carrierprotein- => CO2 + 3-oxotetradecanoyl-acp + ACP | cytosol | 2.3.1.179, 2.3.1.180, 2.3.1.41 | (1590_._215_._peg_._235 or 1590_._215_._peg_._2748) and 1590_._215_._peg_._231 | -
[Acyl-carrier-protein] acetyltransferase | CoA + H+ + hexadecanoyl-acp <=> Palmitoyl-CoA + ACP | cytosol | - | 1590_._215_._peg_._233 | -
Malonyl-CoA:[acyl-carrier-protein] S-malonyltransferase | H+ + Malonyl-CoA + ACP <=> CoA + Malonyl-acyl-carrierprotein- | cytosol | 2.3.1.39, 2.3.1.85, 2.3.1.86 | 1590_._215_._peg_._233 | -
butyryl-[acyl-carrier protein]:malonyl-[acyl-carrier-protein] C-acyltransferase (decarboxylating) | Butyryl-ACP + Malonyl-acyl-carrierprotein- => CO2 + 3-Oxohexanoyl-[acp] + ACP | cytosol | 2.3.1.179, 2.3.1.180, 2.3.1.41 | (1590_._215_._peg_._235 or 1590_._215_._peg_._2748) and 1590_._215_._peg_._231 | -
acetyl-CoA:[acyl-carrier-protein] S-acetyltransferase | Acetyl-CoA + ACP <=> CoA + Acetyl-ACP | cytosol | 2.3.1.179, 2.3.1.180, 2.3.1.38 | (1590_._215_._peg_._235 or 1590_._215_._peg_._2748) and 1590_._215_._peg_._231 | -
Acyl-[acyl-carrier-protein]:malonyl-[acyl-carrier-protein] C-acyltransferase (decarboxylating) | Malonyl-acyl-carrierprotein- + Acetyl-ACP => CO2 + Acetoacetyl-ACP + ACP | cytosol | 2.3.1.179, 2.3.1.180, 2.3.1.41 | (1590_._215_._peg_._235 or 1590_._215_._peg_._2748) and 1590_._215_._peg_._231 | -
hexanoyl-[acyl-carrier protein]:malonyl-[acyl-carrier-protein] C-acyltransferase (decarboxylating) | H+ + Hexanoyl-ACP + Malonyl-acyl-carrierprotein- => CO2 + 3-oxooctanoyl-acp + ACP | cytosol | 2.3.1.179, 2.3.1.180, 2.3.1.41 | (1590_._215_._peg_._235 or 1590_._215_._peg_._2748) and 1590_._215_._peg_._231 | -
Decanoyl-[acyl-carrier protein]:malonyl-[acyl-carrier-protein] C-acyltransferase (decarboxylating) | Decanoyl-ACP + Malonyl-acyl-carrierprotein- => CO2 + 3-oxododecanoyl-acp + ACP | cytosol | 2.3.1.179, 2.3.1.180, 2.3.1.41 | (1590_._215_._peg_._235 or 1590_._215_._peg_._2748) and 1590_._215_._peg_._231 | -
Tetradecanoyl-[acyl-carrier protein]:malonyl-[acyl-carrier-protein] C-acyltransferase (decarboxylating) | Myristoyl-ACP + Malonyl-acyl-carrierprotein- => CO2 + 3-oxohexadecanoyl-acp + ACP | cytosol | 2.3.1.179, 2.3.1.180, 2.3.1.41 | (1590_._215_._peg_._235 or 1590_._215_._peg_._2748) and 1590_._215_._peg_._231 | -
Octanoyl-[acyl-carrier protein]:malonyl-[acyl-carrier-protein] C-acyltransferase (decarboxylating) | Octanoyl-ACP + Malonyl-acyl-carrierprotein- => CO2 + 3-oxodecanoyl-acp + ACP | cytosol | 2.3.1.179, 2.3.1.180, 2.3.1.41 | (1590_._215_._peg_._235 or 1590_._215_._peg_._2748) and 1590_._215_._peg_._231 | -
Decanoyl-[acyl-carrier protein]:malonyl-CoA C-acyltransferase(decarboxylating, oxoacyl- and enoyl-reducing) | NADH + 2 H+ + (2E)-Decenoyl-[acp] => NAD + Decanoyl-ACP | cytosol | 1.3.1.9, 2.3.1.86 | 1590_._215_._peg_._225 | -
Butyryl-[acyl-carrier protein]:malonyl-CoA C-acyltransferase(decarboxylating, oxoacyl- and enoyl-reducing) | NADH + 2 H+ + But-2-enoyl-[acyl-carrier protein] => NAD + Butyryl-ACP | cytosol | 1.3.1.9, 2.3.1.86 | 1590_._215_._peg_._225 | -
rxn07579 | NADH + H+ + (2E)-Octadecenoyl-[acp] <=> NAD + Stearoyl-[acyl-carrier protein] | cytosol | 1.3.1.-, 1.3.1.9 | 1590_._215_._peg_._225 | -
Octanoyl-[acyl-carrier protein]:malonyl-CoA C-acyltransferase(decarboxylating, oxoacyl- and enoyl-reducing) | NADH + H+ + (2E)-Octenoyl-[acp] => NAD + Octanoyl-ACP | cytosol | 1.3.1.9, 2.3.1.86 | 1590_._215_._peg_._225 | -
Hexadecanoyl-[acyl-carrier protein]:malonyl-CoA C-acyltransferase(decarboxylating, oxoacyl- and enoyl-reducing) | NADH + H+ + (2E)-Hexadecenoyl-[acp] => NAD + hexadecanoyl-acp | cytosol | 1.3.1.9, 2.3.1.86 | 1590_._215_._peg_._225 | -
Tetradecanoyl-[acyl-carrier protein]:malonyl-CoA C-acyltransferase(decarboxylating, oxoacyl- and enoyl-reducing) | NADH + 2 H+ + (2E)-Tetradecenoyl-[acp] => NAD + Myristoyl-ACP | cytosol | 1.3.1.9, 2.3.1.86 | 1590_._215_._peg_._225 | -
Hexanoyl-[acyl-carrier protein]:malonyl-CoA C-acyltransferase(decarboxylating, oxoacyl- and enoyl-reducing) | NADH + H+ + (2E)-Hexenoyl-[acp] => NAD + Hexanoyl-ACP | cytosol | 1.3.1.9, 2.3.1.86 | 1590_._215_._peg_._225 | -

Genes: 1590_._215_._peg_._235, 1590_._215_._peg_._2748, 1590_._215_._peg_._231, 1590_._215_._peg_._225, 1590_._215_._peg_._233